36809.583 (emmamglass/ProbioticsAndWomensHealth): Porphyrin and chlorophyll metabolism
Organism: Mycobacteroides abscessus
48 reactions and 68 genes.
The model file names no subsystems; reactions are grouped by the subsystem or pathway that their identifiers have in BiGG, VMH, KEGG or MetaCyc, so a group may be only a fragment of its pathway.
The model names genes by KEGG entries, such as mabb:MASS_0127. These are probably homologs, not this organism's own genes.

reaction | equation | compartment | EC | gene rule | PMID
rxn31826_c: Ferroxidase, Iron Ii:Oxygen Oxidoreductase | 4 Fe2+ + O2 + 4 H+ ⇌ 4 fe3 + 2 H2O | cytosol | 1.16.3.1 | mab:MAB_0127c or mab:MAB_1271c or mab:MAB_0463c or mabb:MASS_0127 | -
rxn04052_c: precorrin-8X methylmutase | Cobalt-precorrin 8 ⇌ Cobyrinate + H+ | cytosol | 5.4.1.2, 5.4.99.60 | ana:alr3162 or mab:MAB_2199c or syn:sll0794 | -
rxn06979_c: Cobyrinate:L-Glutamine Amido-Ligase (Adp-Forming) | 2 H2O + 2 ATP + 2 L-Glutamine + Cobyrinate ⇌ Cob(II)yrinate diamide + 2 ADP + 2 Phosphate + 2 L-Glutamate + 2 H+ | cytosol | 6.3.5.11 | mab:MAB_3155c | -
rxn06887_c: rxn06887 | 2 H2O + 2 ATP + 2 L-Glutamine + Hydrogenobyrinate ⇌ Hydrogenobyrinate diamide + 2 ADP + 2 Phosphate + 2 L-Glutamate + 2 H+ | cytosol | 6.3.5.9 | mab:MAB_3155c | -
rxn03540_c: adenosylcobyric acid synthase (glutamine-hydrolysing) | 4 H2O + 4 ATP + 4 L-Glutamine + Adenosyl cobyrinate diamide ⇌ Adenosylcobyric acid + 4 ADP + 4 Phosphate + 4 L-Glutamate + 4 H+ | cytosol | 6.3.5.10 | tfr:BR63_04705 or mab:MAB_3163c | -
rxn24142_c: Adenosylcobinamide-Phosphate Synthase | (R)-1-Aminopropan-2-yl phosphate + Adenosylcobyric acid + ATP ⇌ Adenosyl cobinamide phosphate + ADP + Phosphate + H+ | cytosol | 6.3.1.10 | mab:MAB_1898 | -
rxn04413_c: rxn04413 | GTP + Adenosyl cobinamide ⇌ GDP + H+ + Adenosyl cobinamide phosphate | cytosol | 2.7.1.156 | mab:MAB_1954c | -
rxn03537_c: Adenosyl cobinamide phosphate guanyltransferase | GTP + Adenosyl cobinamide phosphate ⇌ Adenosylcobinamide-GDP + PPi | cytosol | 2.7.7.62 | mab:MAB_1954c | -
rxn19322_c: Cobs | alpha-Ribazole + Adenosylcobinamide-GDP ⇌ Calomide + H+ + GMP | cytosol | 2.7.8.26 | mab:MAB_1952c | -
rxn08194_c: Atp:Cob(I)Alamin Co-Beta-Adenosyltransferase | Cbl + ATP ⇌ Calomide + Triphosphate | cytosol | 2.5.1.17 | tto:Thethe_02117 or mab:MAB_1456c or mab:MAB_3156c | -
rxn05029_c: ATP:cobinamide Cobeta-adenosyltransferase | Cobinamide + ATP ⇌ Triphosphate + Adenosyl cobinamide | cytosol | 2.5.1.17 | tto:Thethe_02117 or mab:MAB_1456c or mab:MAB_3156c | -
rxn03535_c: ATP:cob(I)yrinic acid-a,c-diamide Cobeta-adenosyltransferase | Cob(I)yrinate diamide + ATP ⇌ Adenosyl cobyrinate diamide + Triphosphate | cytosol | 2.5.1.17 | tto:Thethe_02117 or mab:MAB_1456c or mab:MAB_3156c | -
rxn05054_c: adenosylcobyric acid:(R)-1-aminopropan-2-ol ligase (ADP-forming) | 1-Aminopropan-2-ol + ATP + Adenosylcobyric acid ⇌ ADP + Phosphate + H+ + Adenosyl cobinamide | cytosol | 6.3.1.10 | mab:MAB_1898 | -
rxn03536_c: Adenosyl cobinamide kinase | Adenosyl cobinamide + ATP ⇌ Adenosyl cobinamide phosphate + ADP + H+ | cytosol | 2.7.1.156 | mab:MAB_1954c | -
rxn10476_c: Hydrogenobyrinic-Acid-A,C-Diamide:Cobalt Cobalt-Ligase (Adp-Forming) | H2O + ATP + Co2+ + Hydrogenobyrinate diamide ⇌ ADP + Phosphate + 5 H+ + Cob(II)yrinate diamide | cytosol | 6.6.1.2 | mab:MAB_2201 | -
rxn03491_c: S-Adenosyl-L-Methionine:1-Precorrin-6Y C5,15-Methyltransferase (C-12-Decarboxylating) | Precorrin 6B + 2 S-Adenosyl-L-methionine ⇌ Precorrin 8 + CO2 + 2 S-Adenosyl-homocysteine + 2 H+ | cytosol | 2.1.1.132 | mab:MAB_2195 or afo:Afer_0808 | -
rxn38512_c: Magnesium Protoporphyrin Ix Methyltransferase | Mg-protoporphyrin IX + S-Adenosyl-L-methionine + H+ ⇌ Mg-Protoporphyrin IX 13-monomethyl ester + S-Adenosyl-homocysteine | cytosol | 2.1.1.11 | rpon:G3256_19005 or tmb:Thimo_3021 | -
rxn35413_c: Uroporphyrinogen Methyltransferase | UroporphyrinogenIII + 2 S-Adenosyl-L-methionine ⇌ 2 S-Adenosyl-homocysteine + H+ + Precorrin 2 | cytosol | 2.1.1.107 | mab:MAB_3143c or mab:MAB_3991c or pdx:Psed_2727 or asla:NCTC11923_01514 or xce:Xcel_1626 | -
rxn07587_c: S-Adenosyl-L-Methionine:Cobalt-Precorrin-5B (C1)-Methyltransferase | Cobalt-precorrin 5B + S-Adenosyl-L-methionine ⇌ Cobalt-precorrin 6 + S-Adenosyl-homocysteine + H+ | cytosol | 2.1.1.195 | fpra:CG447_11805 or fpa:FPR_29210 or pth:PTH_0951 | -
rxn03513_c: S-Adenosyl-L-methionine:precorrin-3B C17-methyltransferase | Precorrin 3B + S-Adenosyl-L-methionine ⇌ Precorrin 4 + S-Adenosyl-homocysteine + 2 H+ | cytosol | 2.1.1.131 | mab:MAB_2198c | -
rxn04047_c: precorrin-3B C17-methyltransferase | Cobalt-precorrin 3 + S-Adenosyl-L-methionine ⇌ Cobalt-precorrin 4 + S-Adenosyl-homocysteine + H+ | cytosol | 2.1.1.131 | mab:MAB_2198c | -
rxn02775_c: S-Adenosyl-L-methionine:precorrin-4 C20-methyltransferase | S-Adenosyl-L-methionine + Precorrin 2 ⇌ Precorrin 3A + S-Adenosyl-homocysteine + H+ | cytosol | 2.1.1.130 | mab:MAB_2198c | -
rxn14270_c: S-adenosyl-L-methionine:cobalt-factor-II C20-methyltransferase | Cobalt-precorrin 2 + S-Adenosyl-L-methionine ⇌ Cobalt-factor III + S-Adenosyl-homocysteine + H+ | cytosol | 2.1.1.151 | mab:MAB_2198c | -
rxn03534_c: Precorrin 5 <=> Precorrin 6X | Precorrin 5 + H2O + S-Adenosyl-L-methionine ⇌ S-Adenosyl-homocysteine + Acetate + 2 H+ + Precorrin 6A | cytosol | 2.1.1.152 | mab:MAB_1037 or mbry:B1812_16085 | -
rxn03514_c: S-adenosyl-L-methionine:precorrin-4 C11 methyltransferase | S-Adenosyl-L-methionine + Precorrin 4 ⇌ Precorrin 5 + S-Adenosyl-homocysteine + H+ | cytosol | 2.1.1.133 | mab:MAB_2196 | -
rxn30072_c: Precorrin-4 C11-Methyltransferase | S-Adenosyl-L-methionine + Cobalt-precorrin 4 ⇌ Cobalt-precorrin 5 + S-Adenosyl-homocysteine | cytosol | 2.1.1.133 | mab:MAB_2196 | -
rxn03492_c: precorrin-6Y:NADP+ oxidoreductase | NADP + Precorrin 6B ⇌ Precorrin 6A + NADPH + H+ | cytosol | 1.3.1.54 | mab:MAB_2197 | -
rxn03532_c: precorrin-3A,NADH:oxygen oxidoreductase (20-hydroxylating) | NADH + O2 + 2 H+ + Precorrin 3A ⇌ H2O + NAD + Precorrin 3B | cytosol | 1.14.13.83 | mab:MAB_2200c | -
rxn04050_c: precorrin-6A reductase | NADPH + 2 H+ + Cobalt-precorrin 6 ⇌ Cobalt-precorrin 6B + NADP | cytosol | 1.3.1.54 | mab:MAB_2197 | -
rxn02774_c: S-Adenosyl-L-methionine:uroporphyrin-III C-methyltransferase | Precorrin 2 + NAD ⇌ Sirohydrochlorin + NADH + 2 H+ | cytosol | 1.3.1.76 | mab:MAB_3143c or pdx:Psed_2727 or asla:NCTC11923_01514 or xce:Xcel_1626 | -
rxn28987_c: Sirohydrochlorin Ferrochelatase | Sirohydrochlorin + Fe2+ ⇌ Siroheme + 2 H+ | cytosol | 4.99.1.4 | mab:MAB_3143c or pdx:Psed_2727 or asla:NCTC11923_01514 or xce:Xcel_1626 | -
rxn37661_c: Anaerobic Cobalt Chelatase | Co2+ + Sirohydrochlorin ⇌ 2 H+ + Cobalt-precorrin 2 | cytosol | 4.99.1.3 | kal:KALB_1452 | -
rxn03512_c: Precorrin 8X 11,12-methylmutase | Precorrin 8 + 3 H+ ⇌ Hydrogenobyrinate | cytosol | 5.4.1.2, 5.4.99.61 | ana:alr3162 or mab:MAB_2199c or syn:sll0794 | -
rxn38136_c: (S)-4-Amino-5-oxopentanoate 4,5-aminomutase | L-Glutamate1-semialdehyde ⇌ 5-Aminolevulinate | cytosol | 5.4.3.8 | mab:MAB_3978c or nfa:NFA_14400 or nbr:O3I_016765 or snr:SNOUR_37845 or ami:Amir_3134 or kal:KALB_8419 or nah:F5544_08375 or nah:F5544_17110 | -
rxn28081_c: 5-Aminolevulinate hydro-lyase(adding 5-aminolevulinate and | 2 5-Aminolevulinate → Porphobilinogen + 2 H2O + H+ | cytosol | 4.2.1.24 | mab:MAB_3990c | -
rxn30743_c: (4-[2-carboxyethyl]-3-[carboxymethyl]pyrrol-2-yl)methyltransferase (hydrolysing) | H2O + 4 Porphobilinogen → 4 NH3 + Hydroxymethylbilane | cytosol | 2.5.1.61, 4.3.1.8 | mab:MAB_3992c | -
rxn31104_c: Hydroxymethylbilane hydro-lyase(cyclizing) | Hydroxymethylbilane ⇌ H2O + UroporphyrinogenIII | cytosol | 4.2.1.75 | mab:MAB_3991c or ial:IALB_0540 or sct:SCAT_p0862 or mab:MAB_3520c | -
rxn27432_c: Uroporphyrinogen Iii Decarboxylase | 4 H+ + UroporphyrinogenIII → CoproporphyrinogenIII + 4 CO2 | cytosol | 4.1.1.37 | mab:MAB_2986c | -
rxn32318_c: Coproporphyrinogen-Iii:S-Adenosyl-L-Methionine Oxidoreductase(Decarboxylating) | 2 S-Adenosyl-L-methionine + CoproporphyrinogenIII ⇌ 2 CO2 + 2 L-Methionine + ProtoporphyrinogenIX + 2 5'-Deoxyadenosine | cytosol | 1.3.98.3, 1.3.99.22 | dfg:B0537_13000 | -
rxn31241_c: Protoporphyrinogen Oxidase (Ppox) | 2 ProtoporphyrinogenIX + 3 O2 ⇌ 6 H2O + 2 Protoporphyrin | cytosol | 1.3.3.4 | mab:MAB_2985c | -
rxn30378_c: FCLT | Protoporphyrin + Fe2+ ⇌ Heme + 2 H+ | cytosol | 4.99.1.1 | acij:JS278_00702 or mab:MAB_2721c | -
rxn38143_c: Heme O Biosynthesis | H2O + Heme + Farnesyldiphosphate ⇌ hemeO + PPi + H+ | cytosol | 2.5.1.- | mab:MAB_2758c | -
rxn38539_c: Magnesium-protoporphyrin IX chelatase | Mg + H2O + ATP + Protoporphyrin ⇌ ADP + Phosphate + 3 H+ + Mg-protoporphyrin IX | cytosol | 6.6.1.1 | mab:MAB_3157c or mka:MK0192 or syw:SYNW0213 | -
rxn35415_c: RXN-10642 | UroporphyrinogenI + 4 H+ → CoproporphyrinogenI + 4 CO2 | cytosol | 4.1.1.37 | mab:MAB_2986c | -
rxn38087_c: CobT | Dimethylbenzimidazole + Nicotinate ribonucleotide ⇌ Niacin + alpha-Ribazole 5'-phosphate + H+ | cytosol | 2.4.2.21 | bpl:BURPS1106A_1037 or mab:MAB_1953c or bpsa:BBU_1201 | -
rxn03150_c: alpha-ribazole 5-phosphate phosphatase | H2O + alpha-Ribazole 5'-phosphate → alpha-Ribazole + Phosphate | cytosol | 3.1.3.73 | mab:MAB_1905 or tsm:ASU32_15100 | -
rxn28309_c: RXN-5285 | Divinylprotochlorophyllide + NADPH + H+ ⇌ Divinyl chlorophyllide a + NADP | cytosol | 1.3.1.33 | cgc:Cyagr_2400 or cyi:CBM981_2422 or cgc:Cyagr_3189 or synd:KR52_03095 or amr:AM1_1191 | -
rxn02716_c: Chlorophyllide-a:NADP+ 7,8-oxidoreductase | Chlorophyllide + NADP ⇌ Protochlorophyllide + NADPH + H+ | cytosol | 1.3.1.33 | cgc:Cyagr_2400 or cyi:CBM981_2422 or cgc:Cyagr_3189 or synd:KR52_03095 or amr:AM1_1191 | -

Genes: rpon:G3256_19005, tmb:Thimo_3021, mab:MAB_0127c, mab:MAB_1271c, mab:MAB_0463c, mabb:MASS_0127, ana:alr3162, mab:MAB_2199c, syn:sll0794, mab:MAB_3143c, pdx:Psed_2727, asla:NCTC11923_01514, xce:Xcel_1626, mab:MAB_3991c, mab:MAB_2195, afo:Afer_0808, ial:IALB_0540, sct:SCAT_p0862, mab:MAB_3520c, mab:MAB_3990c, mab:MAB_3978c, nfa:NFA_14400, nbr:O3I_016765, snr:SNOUR_37845, ami:Amir_3134, kal:KALB_8419, nah:F5544_08375, nah:F5544_17110, mab:MAB_1952c, fpra:CG447_11805, fpa:FPR_29210, pth:PTH_0951, mab:MAB_3155c, mab:MAB_2986c, acij:JS278_00702, mab:MAB_2721c, bpl:BURPS1106A_1037, mab:MAB_1953c, bpsa:BBU_1201, mab:MAB_2197, mab:MAB_2198c, tto:Thethe_02117, mab:MAB_1456c, mab:MAB_3156c, mab:MAB_1037, mbry:B1812_16085, mab:MAB_1905, tsm:ASU32_15100, cgc:Cyagr_2400, cyi:CBM981_2422, cgc:Cyagr_3189, synd:KR52_03095, amr:AM1_1191, mab:MAB_2196, mab:MAB_3992c, mab:MAB_1898, mab:MAB_2985c, kal:KALB_1452, mab:MAB_3157c, mka:MK0192, syw:SYNW0213, mab:MAB_2201, tfr:BR63_04705, mab:MAB_3163c, mab:MAB_2200c, mab:MAB_1954c, dfg:B0537_13000, mab:MAB_2758c